SRR9205629.asm1 (Gibbons-Lab/2021_microbiome_course_data): Nucleotide Salvage Pathway
Organism: an organism or community that the file does not name
128 reactions and 64 genes.
The model file names no subsystems; reactions are grouped by the subsystem or pathway that their identifiers have in BiGG, VMH, KEGG or MetaCyc, so a group may be only a fragment of its pathway.

- 2',3'-Cyclic UMP + H2O → 3 UMP + H+ in the periplasm. 2',3'-cyclic-nucleotide phosphodiesterase (UMP) (periplasm) (EC 3.1.4.16), encoded by k141_75_16. Rhea 27878, 27879; KEGG R03538; MetaNetX MNXR94723.
- 3 UMP + H2O → Phosphate + Uridine in the periplasm. 3'-nucleotidase (UMP) (periplasm) (EC 3.1.3.6), encoded by k141_75_16. Rhea 27890, 27891; KEGG R01877; MetaNetX MNXR94932.
- 2',3'-Cyclic CMP + H2O → 3 CMP + H+ in the periplasm. 2',3'-cyclic-nucleotide phosphodiesterase (CMP) (periplasm) (EC 3.1.4.16), encoded by k141_75_16. Rhea 27882, 27883; KEGG R03929; MetaNetX MNXR94724.
- 3 CMP + H2O → Cytidine + Phosphate in the periplasm. 3'-nucleotidase (CMP) (periplasm) (EC 3.1.3.6), encoded by k141_75_16. Rhea 27894, 27895; KEGG R02370; MetaNetX MNXR94934.
- 2',3'-Cyclic AMP + H2O → 3 AMP + H+ in the periplasm. 2',3'-cyclic-nucleotide phosphodiesterase (AMP) (periplasm) (EC 3.1.4.16), encoded by k141_75_16. Rhea 27886, 27887; KEGG R03537; MetaNetX MNXR94722.
- 3 AMP + H2O → Adenosine + Phosphate in the periplasm. 3'-nucleotidase (AMP) (periplasm) (EC 3.1.3.6), encoded by k141_75_16. Rhea 27898, 27899; KEGG R01562; MetaNetX MNXR94935.
- 2',3'-Cyclic GMP + H2O → Guanosine 3 phosphate + H+ in the periplasm. 2',3'-cyclic-nucleotide phosphodiesterase (GMP) (periplasm) (EC 3.1.4.16), encoded by k141_75_16. Rhea 27858, 27859; KEGG R05135; MetaNetX MNXR94725.
- Guanosine 3 phosphate + H2O → Guanosine + Phosphate in the periplasm. 3'-nucleotidase (GMP) (periplasm) (EC 3.1.3.6), encoded by k141_75_16. Rhea 27862, 27863; KEGG R02148; MetaNetX MNXR94936.
- AMP + ATP ⇌ 2 ADP in the cytosol. Adenylate kinase (EC 2.7.4.3), encoded by k141_60_9. Rhea 12973, 12974; KEGG R00127; MetaNetX MNXR95450.
- AMP + GTP ⇌ ADP + GDP in the cytosol. Adentylate kinase (GTP) (EC 2.7.4.10, 2.7.4.4), encoded by k141_60_9. Rhea 29863, 29864; MetaNetX MNXR95452.
- ATP → CAMP + Diphosphate in the cytosol. Adenylate cyclase (EC 4.6.1.1), no gene assigned. Rhea 15389, 15390; KEGG R00089; MetaNetX MNXR95444.
- CAMP + H2O → AMP + H+ in the cytosol. 3',5'-cyclic-nucleotide phosphodiesterase (EC 3.1.4.17, 3.1.4.53), encoded by k141_29_12. Rhea 25277, 25278; KEGG R00191; MetaNetX MNXR95886.
- ADPribose + H2O → AMP + 2 H+ + Alpha-D-Ribose 5-phosphate in the cytosol. ADPribose diphosphatase (EC 3.6.1.13), encoded by k141_44_56. MetaNetX MNXR95480.
- AMP + H2O → Adenine + Alpha-D-Ribose 5-phosphate in the cytosol. AMP nucleosidase (EC 3.2.2.4), encoded by k141_83_21. MetaNetX MNXR95827.
- Adenine + 5-Phospho-alpha-D-ribose 1-diphosphate → AMP + Diphosphate in the cytosol. Adenine phosphoribosyltransferase (EC 2.4.2.7, 2.4.2.8), encoded by k141_26_22 or k141_2_20 or k141_60_10 or k141_74_53. Rhea 16609, 16610; KEGG R00190; MetaNetX MNXR95482.
- Adenosine + Phosphate ⇌ Adenine + Alpha-D-Ribose 1-phosphate in the cytosol. Purine-nucleoside phosphorylase (Adenosine) (EC 2.4.2.1), encoded by k141_23_364 or k141_66_69. Rhea 27642, 27643; KEGG R01561; MetaNetX MNXR103343.
- Deoxyadenosine + Phosphate ⇌ 2-Deoxy-D-ribose 1-phosphate + Adenine in the cytosol. Purine-nucleoside phosphorylase (Deoxyadenosine) (EC 2.4.2.1), encoded by k141_23_364 or k141_66_69. Rhea 27742, 27743; KEGG R02557; MetaNetX MNXR103344.
- Deoxyuridine + Phosphate ⇌ 2-Deoxy-D-ribose 1-phosphate + Uracil in the cytosol. Deoxyuridine phosphorylase (EC 2.4.2.1, 2.4.2.2, 2.4.2.3, 2.4.2.4), encoded by k141_23_364 or k141_66_69. Rhea 22824, 22825; KEGG R02484; MetaNetX MNXR97818.
- Deoxyguanosine + Phosphate ⇌ 2-Deoxy-D-ribose 1-phosphate + Guanine in the cytosol. Purine-nucleoside phosphorylase (Deoxyguanosine) (EC 2.4.2.1, 2.4.2.4), encoded by k141_23_364 or k141_66_69. Rhea 27738, 27739; KEGG R01969; MetaNetX MNXR103346.
- Deoxyinosine + Phosphate ⇌ 2-Deoxy-D-ribose 1-phosphate + Hypoxanthine in the cytosol. Purine-nucleoside phosphorylase (Deoxyinosine) (EC 2.4.2.1, 2.4.2.4), encoded by k141_23_364 or k141_66_69. Rhea 27750, 27751; KEGG R02748; MetaNetX MNXR103348.
- Phosphate + Thymidine ⇌ 2-Deoxy-D-ribose 1-phosphate + Thymine in the cytosol. Thymidine phosphorylase (EC 2.4.2.2, 2.4.2.4), encoded by k141_23_364. Rhea 16037, 16038; KEGG R01570; MetaNetX MNXR104887.
- Hypoxanthine + 5-Phospho-alpha-D-ribose 1-diphosphate → IMP + Diphosphate in the cytosol. Hypoxanthine phosphoribosyltransferase (Hypoxanthine) (EC 2.4.2.8), encoded by k141_60_10. Rhea 17973, 17974; KEGG R01132; MetaNetX MNXR100752.
- H2O + IMP → Inosine + Phosphate in the cytosol. 5'-nucleotidase (IMP) (EC 3.1.3.5, 3.1.3.99), encoded by k141_68_112 or k141_6_15 or k141_75_16. Rhea 27718, 27719; KEGG R01126; MetaNetX MNXR102030.
- Inosine + Phosphate ⇌ Hypoxanthine + Alpha-D-Ribose 1-phosphate in the cytosol. Purine-nucleoside phosphorylase (Inosine) (EC 2.4.2.1, 2.4.2.15), encoded by k141_23_364 or k141_66_69. Rhea 27646, 27647; KEGG R01863; MetaNetX MNXR103347.
- Guanosine + Phosphate ⇌ Guanine + Alpha-D-Ribose 1-phosphate in the cytosol. Purine-nucleoside phosphorylase (Guanosine) (EC 2.4.2.1, 2.4.2.15), encoded by k141_23_364 or k141_66_69. Rhea 13233, 13234; KEGG R02147; MetaNetX MNXR103345.
- Guanine + H2O + H+ → Ammonium + Xanthine in the cytosol. Guanine deaminase (EC 3.5.4.3), encoded by k141_10_11 or k141_68_226. Rhea 14665, 14666; KEGG R01676; MetaNetX MNXR100464.
- Phosphate + Xanthosine ⇌ Alpha-D-Ribose 1-phosphate + Xanthine in the cytosol. Purine-nucleoside phosphorylase (Xanthosine) (EC 2.4.2.-, 2.4.2.1), encoded by k141_23_364. Rhea 27638, 27639; KEGG R02297; MetaNetX MNXR103349.
- 5-Phospho-alpha-D-ribose 1-diphosphate + Xanthine → Diphosphate + Xanthosine 5'-phosphate in the cytosol. Xanthine phosphoribosyltransferase (EC 2.4.2.22, 2.4.2.8), encoded by k141_2_20 or k141_60_10. Rhea 10800, 10801; KEGG R02142; MetaNetX MNXR105243.
- H2O + Xanthosine 5'-phosphate → Phosphate + Xanthosine in the cytosol. 5'-nucleotidase (XMP) (EC 3.1.3.5), encoded by k141_68_112 or k141_6_15 or k141_75_16 or k141_89_65. Rhea 28530, 28531; KEGG R02719; MetaNetX MNXR102029.
- Guanine + 5-Phospho-alpha-D-ribose 1-diphosphate → GMP + Diphosphate in the cytosol. Guanine phosphoribosyltransferase (EC 2.4.2.22, 2.4.2.7, 2.4.2.8), encoded by k141_26_22 or k141_60_10 or k141_74_53. Rhea 25424, 25425; KEGG R01229; MetaNetX MNXR100409.
- ATP + GMP ⇌ ADP + GDP in the cytosol. Guanylate kinase (GMP:ATP) (EC 2.7.4.8), encoded by k141_23_148. Rhea 20780, 20781; KEGG R00332; MetaNetX MNXR100144.
- GMP + H2O → Guanosine + Phosphate in the cytosol. 5'-nucleotidase (GMP) (EC 3.1.3.5), encoded by k141_68_112 or k141_6_15 or k141_75_16 or k141_89_65. Rhea 27714, 27715; KEGG R01227; MetaNetX MNXR100381.
- 5,6-dihydrouracil + NAD+ ⇌ H+ + NADH + Uracil in the cytosol. Dihydrouracil dehydrogenase (NAD) (EC 1.3.1.1), encoded by k141_60_106. Rhea 20189, 20190; KEGG R00977; MetaNetX MNXR97816.
- 5-Phospho-alpha-D-ribose 1-diphosphate + Uracil → Diphosphate + UMP in the cytosol. Uracil phosphoribosyltransferase (EC 2.4.2.9), encoded by k141_86_24. Rhea 13017, 13018; KEGG R00966; MetaNetX MNXR105142.
- H2O + UMP → Phosphate + Uridine in the cytosol. 5'-nucleotidase (UMP) (EC 3.1.3.5), encoded by k141_68_112 or k141_6_15 or k141_75_16 or k141_89_65. Rhea 29359, 29360; KEGG R00963; MetaNetX MNXR102032.
- ATP + Uridine → ADP + H+ + UMP in the cytosol. Uridine kinase  ATPUridine (EC 2.7.1.213, 2.7.1.48), encoded by k141_17_20 or k141_24_56. Rhea 16825, 16826; KEGG R00964; MetaNetX MNXR105162.
- ATP + UMP ⇌ ADP + UDP in the cytosol. UMP kinase (EC 2.7.4.14, 2.7.4.22, 2.7.4.4), encoded by k141_23_111 or k141_60_108 or k141_68_22 or (k141_23_111 and k141_68_22). Rhea 24400, 24401; KEGG R00158; MetaNetX MNXR105118.
- GTP + Uridine → GDP + H+ + UMP in the cytosol. Uridine kinase (GTP:Uridine) (EC 2.7.1.48), encoded by k141_17_20 or k141_24_56. Rhea 27650, 27651; KEGG R00968; MetaNetX MNXR105163.
- 2 ATP + H+ → P1,P4-Bis(5'-adenosyl) tetraphosphate + Diphosphate in the cytosol. Ap4A synthetase (EC 2.7.7), encoded by k141_23_50 or k141_80_78. Rhea 34935, 34936; MetaNetX MNXR95858.
- P1,P4-Bis(5'-adenosyl) tetraphosphate + H2O → 2 ADP + 2 H+ in the cytosol. Ap4A hydrolase (EC 3.6.1.41), no gene assigned. Rhea 24252, 24253; KEGG R00125; MetaNetX MNXR95856.
- ATP + H2O + H+ → ITP + Ammonium in the cytosol. ATP amine hydrolysis (spontaneous) (EC 3.5.4.17, 3.5.4.18), spontaneous (no gene). Rhea 13037, 13038; KEGG R00088; MetaNetX MNXR96130.
- AMP + ITP ⇌ ADP + IDP in the cytosol. Adentylate kinase (ITP), encoded by k141_60_9. Rhea 29867, 29868; MetaNetX MNXR95453.
- H2O + ITP → H+ + IDP + Phosphate in the cytosol. Nucleoside-triphosphatase (ITP) (EC 3.6.1.5), encoded by k141_68_19. Rhea 28330, 28331; KEGG R00719; MetaNetX MNXR100892.
- H2O + ITP → H+ + IMP + Diphosphate in the cytosol. Nucleoside triphosphate pyrophosphorylase (itp) (EC 3.6.1.-, 3.6.1.8, 3.6.1.9), encoded by k141_15_50 or k141_60_71. Rhea 29399, 29400; KEGG R00720; MetaNetX MNXR102056.
- Cytosine + H2O + H+ → Ammonium + Uracil in the cytosol. Cytosine deaminase (EC 3.5.4.1), encoded by k141_68_31. Rhea 20605, 20606; KEGG R00974; MetaNetX MNXR96927.
- ATP + CMP ⇌ ADP + CDP in the cytosol. Cytidylate kinase (CMP) (EC 2.7.4.14, 2.7.4.25), encoded by k141_23_111 or k141_60_108. Rhea 11600, 11601; KEGG R00512; MetaNetX MNXR97047.
- ATP + CDP ⇌ ADP + CTP in the cytosol. Nucleoside-diphosphate kinase (ATP:CDP) (EC 2.7.4.6), encoded by k141_38_32 or k141_60_9. Rhea 25237, 25238; KEGG R00570; MetaNetX MNXR101936.
- CTP + H2O → CDP + H+ + Phosphate in the cytosol. Nucleoside-triphosphatase (CTP) (EC 3.6.1.15, 3.6.1.5), encoded by k141_68_19. Rhea 29387, 29388; KEGG R00569; MetaNetX MNXR102045.
- CDP + H+ + Phosphoenolpyruvate → CTP + Pyruvate in the cytosol. Pyruvate kinase(4) (EC 2.7.1.40), encoded by k141_86_56. KEGG R00572; MetaNetX MNXR103373.
- CTP + H2O → CMP + H+ + Diphosphate in the cytosol. Nucleoside triphosphate pyrophosphorylase (ctp) (EC 3.6.1.65, 3.6.1.8, 3.6.1.9), encoded by k141_44_56 or k141_60_71. Rhea 27762, 27763; KEGG R00515; MetaNetX MNXR102053.
- CTP + Reduced thioredoxin → DCTP + H2O + Oxidized thioredoxin in the cytosol. Ribonucleoside triphosphate reductase  CTP (EC 1.17.4.2), encoded by k141_23_165 or k141_68_36. KEGG R02022; MetaNetX MNXR104076.
- DCTP + H2O + H+ → DUTP + Ammonium in the cytosol. DCTP deaminase (EC 3.5.4.13), encoded by k141_60_148. Rhea 22680, 22681; KEGG R02325; MetaNetX MNXR97201.
- DUTP + H2O → DUMP + H+ + Diphosphate in the cytosol. DUTP diphosphatase (EC 3.6.1.-, 3.6.1.23, 3.6.1.9), encoded by k141_52_122 or k141_60_71. Rhea 10248, 10249; KEGG R02100; MetaNetX MNXR97822.
- DUMP + H2O → Deoxyuridine + Phosphate in the cytosol. 5'-nucleotidase (dUMP) (EC 3.1.3.5, 3.1.3.89), encoded by k141_75_16. Rhea 29355, 29356; KEGG R02102; MetaNetX MNXR102028.
- ATP + Deoxyuridine → ADP + DUMP + H+ in the cytosol. Deoxyuridine kinase (ATP:Deoxyuridine) (EC 2.7.1.145, 2.7.1.21), encoded by k141_6_79. Rhea 28206, 28207; KEGG R02099; MetaNetX MNXR97817.
- DUMP + 5,10-Methylenetetrahydrofolate → 7,8-Dihydrofolate + DTMP in the cytosol. Thymidylate synthase (EC 2.1.1.45), encoded by k141_23_123. Rhea 12104, 12105; KEGG R02101; MetaNetX MNXR104889.
- ATP + DTMP ⇌ ADP + DTDP in the cytosol. DTMP kinase (EC 2.7.4.12, 2.7.4.13, 2.7.4.9), no gene assigned. Rhea 13517, 13518; KEGG R02094; MetaNetX MNXR97804.
- ATP + DTDP ⇌ ADP + DTTP in the cytosol. Nucleoside-diphosphate kinase (ATP:dTDP) (EC 2.7.4.6), encoded by k141_38_32 or k141_60_9. Rhea 27682, 27683; KEGG R02093; MetaNetX MNXR101937.
- DTTP + H2O → DTMP + H+ + Diphosphate in the cytosol. Nucleoside triphosphate pyrophosphorylase (dttp) (EC 3.6.1.19, 3.6.1.9), encoded by k141_17_106 or k141_60_71. Rhea 28534, 28535; KEGG R11323; MetaNetX MNXR97809.
- DTMP + H2O → Phosphate + Thymidine in the cytosol. 5'-nucleotidase (dTMP) (EC 3.1.3.35, 3.1.3.5, 3.1.3.89), encoded by k141_68_112 or k141_75_16 or k141_89_65. Rhea 11080, 11081; KEGG R01569; MetaNetX MNXR102035.
- ATP + Thymidine → ADP + DTMP + H+ in the cytosol. Thymidine kinase (ATP:thymidine) (EC 2.7.1.145, 2.7.1.21), encoded by k141_6_79. Rhea 19129, 19130; KEGG R01567; MetaNetX MNXR104885.
- ATP + DUMP ⇌ ADP + DUDP in the cytosol. Uridylate kinase (dUMP) (EC 2.7.4.13, 2.7.4.4, 2.7.4.9), encoded by k141_23_111 or k141_68_22. Rhea 30655, 30656; KEGG R02098; MetaNetX MNXR105160.
- ATP + DUDP ⇌ ADP + DUTP in the cytosol. Nucleoside-diphosphate kinase (ATP:dUDP) (EC 2.7.4.6), encoded by k141_38_32 or k141_60_9. Rhea 28582, 28583; KEGG R02331; MetaNetX MNXR101938.
- ATP + DCDP ⇌ ADP + DCTP in the cytosol. Nucleoside-diphosphate kinase (ATP:dCDP) (EC 2.7.4.6), encoded by k141_38_32 or k141_60_9. Rhea 27678, 27679; KEGG R02326; MetaNetX MNXR101939.
- DCTP + H2O → DCMP + H+ + Diphosphate in the cytosol. Nucleoside triphosphate pyrophosphorylase (dctp) (EC 3.6.1.12, 3.6.1.65, 3.6.1.9), encoded by k141_44_56 or k141_60_71. Rhea 22636, 22637; KEGG R01668; MetaNetX MNXR97203.
- ATP + DCMP ⇌ ADP + DCDP in the cytosol. Cytidylate kinase (dCMP) (EC 2.7.4.13, 2.7.4.14, 2.7.4.25), encoded by k141_23_111. Rhea 25094, 25095; KEGG R01665; MetaNetX MNXR97053.
- DCMP + H2O → Deoxycytidine + Phosphate in the cytosol. 5'-nucleotidase (dCMP) (EC 3.1.3.5, 3.1.3.89), encoded by k141_68_112 or k141_75_16 or k141_89_65. Rhea 29363, 29364; KEGG R01664; MetaNetX MNXR102033.
- Deoxycytidine + H2O + H+ → Deoxyuridine + Ammonium in the cytosol. Deoxycytidine deaminase (EC 3.5.4.5), encoded by k141_60_148. Rhea 13433, 13434; KEGG R02485; MetaNetX MNXR97207.
- CTP + Flavodoxin (reduced) - obsolete → DCTP + Flavodoxin (oxidized) - obsolete + H2O in the cytosol. Ribonucleoside-triphosphate reductase (CTP) (flavodoxin), encoded by (k141_23_165 and k141_68_222) or (k141_23_165 and k141_80_136) or (k141_23_164 and k141_23_165 and k141_68_222) or (k141_23_164 and k141_23_165 and k141_80_136). MetaNetX MNXR104077.
- CDP + Reduced thioredoxin → DCDP + H2O + Oxidized thioredoxin in the cytosol. Ribonucleoside-diphosphate reductase (CDP) (EC 1.17.4.1), encoded by k141_23_32 or k141_68_36 or k141_80_159 or (k141_65_45 and k141_80_159) or (k141_68_36 and k141_80_159) or (k141_80_140 and k141_80_159) or (k141_80_159 and k141_80_160). KEGG R02024; MetaNetX MNXR104064.
- CDP + Glutaredoxin (reduced) → DCDP + Glutaredoxin (oxidized) + H2O in the cytosol. Ribonucleoside-diphosphate reductase (CDP) (glutaredoxin), encoded by k141_80_159. MetaNetX MNXR104065.
- 2 GTP → Cyclic diguanosine monophosphate + 2 Diphosphate in the cytosol. Diguanylate cyclase, encoded by k141_45_10 or k141_59_58 or k141_66_66 or k141_6_35 or k141_80_128. MetaNetX MNXR97353.
- GTP + 2 H2O → GMP + 2 H+ + 2 Phosphate in the cytosol. GTP diphosphohydrolase (EC 3.6.1.5), encoded by k141_68_106. MetaNetX MNXR100458.
- GTP + H2O + H+ → Ammonium + XTP in the cytosol. GTP amine hydrolysis (spontaneous), spontaneous (no gene). MetaNetX MNXR100459.
- H2O + XTP → H+ + Diphosphate + Xanthosine 5'-phosphate in the cytosol. Nucleoside triphosphate pyrophosphorylase (xtp) (EC 3.6.1.-, 3.6.1.66), encoded by k141_15_50 or k141_60_71. Rhea 28610, 28611; KEGG R02720; MetaNetX MNXR102051.
- GTP → 3',5'-Cyclic GMP + Diphosphate in the cytosol. Guanylate cyclase (EC 4.6.1.1, 4.6.1.2), encoded by k141_80_87. Rhea 13665, 13666; KEGG R00434; MetaNetX MNXR100463.
- 3',5'-Cyclic GMP + H2O → GMP + H+ in the cytosol. 3',5'-cyclic-nucleotide phosphodiesterase (EC 3.1.4.17, 3.1.4.35), encoded by k141_29_12. Rhea 16957, 16958; KEGG R01234; MetaNetX MNXR100078.
- 5-Phosphoguanylyl(3->5)guanosine + H2O → 2 GMP + H+ in the cytosol. Linear diguanylate phosphodiesterase, no gene assigned. MetaNetX MNXR101036.
- ATP + GDP ⇌ ADP + GTP in the cytosol. Nucleoside-diphosphate kinase (ATP:GDP) (EC 2.7.4.6), encoded by k141_38_32 or k141_60_9. Rhea 27686, 27687; KEGG R00330; MetaNetX MNXR96119.
- ATP + UDP ⇌ ADP + UTP in the cytosol. Nucleoside-diphosphate kinase (ATP:UDP) (EC 2.7.4.6), encoded by k141_38_32 or k141_60_9. Rhea 25098, 25099; KEGG R00156; MetaNetX MNXR101935.
- H2O + UTP → H+ + Diphosphate + UMP in the cytosol. Nucleoside triphosphate pyrophosphorylase (utp) (EC 3.6.1.8, 3.6.1.9), encoded by k141_17_106 or k141_60_71. Rhea 29395, 29396; KEGG R00662; MetaNetX MNXR102055.
- Reduced thioredoxin + UTP → DUTP + H2O + Oxidized thioredoxin in the cytosol. Ribonucleoside triphosphate reductase  UTP (EC 1.17.4.2), encoded by k141_23_165 or k141_68_36. KEGG R02023; MetaNetX MNXR104079.
- Flavodoxin (reduced) - obsolete + UTP → DUTP + Flavodoxin (oxidized) - obsolete + H2O in the cytosol. Ribonucleoside-triphosphate reductase (UTP) (flavodoxin), encoded by (k141_23_165 and k141_68_222) or (k141_23_165 and k141_80_136) or (k141_23_164 and k141_23_165 and k141_68_222) or (k141_23_164 and k141_23_165 and k141_80_136). MetaNetX MNXR104080.
- ATP + H+ + Nicotinate D-ribonucleotide ⇌ Deamino-NAD+ + Diphosphate in the cytosol. Nicotinate-nucleotide adenylyltransferase (EC 2.7.7.1, 2.7.7.18), encoded by k141_23_147. Rhea 22860, 22861; KEGG R03005; MetaNetX MNXR101978.
- H2O + Xanthosine 5'-phosphate → Phosphate + Xanthosine in the periplasm. 5'-nucleotidase (XMP) (EC 3.1.3.5), encoded by k141_6_16. Rhea 28530, 28531; KEGG R02719; MetaNetX MNXR102029.
- H2O + IMP → Inosine + Phosphate in the periplasm. 5'-nucleotidase (IMP) (EC 3.1.3.5, 3.1.3.99), encoded by k141_6_16. Rhea 27718, 27719; KEGG R01126; MetaNetX MNXR102030.
- DIMP C10H12N4O7P + H2O → Deoxyinosine + Phosphate in the periplasm. 5'-nucleotidase (dIMP) (periplasm), encoded by k141_6_16. Rhea 29383, 29384; MetaNetX MNXR102031.
- DUMP + H2O → Deoxyuridine + Phosphate in the periplasm. 5'-nucleotidase (dUMP) (EC 3.1.3.5, 3.1.3.89), encoded by k141_6_16. Rhea 29355, 29356; KEGG R02102; MetaNetX MNXR102028.
- H2O + UMP → Phosphate + Uridine in the periplasm. 5'-nucleotidase (UMP) (EC 3.1.3.5), encoded by k141_6_16. Rhea 29359, 29360; KEGG R00963; MetaNetX MNXR102032.
- DCMP + H2O → Deoxycytidine + Phosphate in the periplasm. 5'-nucleotidase (dCMP) (EC 3.1.3.5, 3.1.3.89), encoded by k141_6_16. Rhea 29363, 29364; KEGG R01664; MetaNetX MNXR102033.
- CMP + H2O → Cytidine + Phosphate in the cytosol. 5'-nucleotidase (CMP) (EC 3.1.3.5, 3.1.3.91), encoded by k141_68_112 or k141_6_15 or k141_75_16 or k141_89_65. Rhea 29367, 29368; KEGG R00511; MetaNetX MNXR102034.
- ATP + Cytidine → ADP + CMP + H+ in the cytosol. ATP:cytidine 5'-phosphotransferase (EC 2.7.1.213, 2.7.1.48), encoded by k141_17_20 or k141_24_56. Rhea 24674, 24675; KEGG R00513; MetaNetX MNXR97041.
- Cytidine + GTP → CMP + GDP + H+ in the cytosol. Cytidine kinase (GTP) (EC 2.7.1.213, 2.7.1.48), encoded by k141_17_20 or k141_24_56. Rhea 28162, 28163; KEGG R00517; MetaNetX MNXR97042.
- DTMP + H2O → Phosphate + Thymidine in the periplasm. 5'-nucleotidase (dTMP) (EC 3.1.3.35, 3.1.3.5, 3.1.3.89), encoded by k141_6_16. Rhea 11080, 11081; KEGG R01569; MetaNetX MNXR102035.
- DAMP + H2O → Deoxyadenosine + Phosphate in the periplasm. 5'-nucleotidase (dAMP) (EC 3.1.3.5, 3.1.3.89), encoded by k141_6_16. Rhea 29371, 29372; KEGG R02088; MetaNetX MNXR102036.
- AMP + H2O → Adenosine + Phosphate in the cytosol. 5'-nucleotidase (AMP) (EC 3.1.3.5), encoded by k141_68_112 or k141_6_15 or k141_75_16 or k141_89_65. Rhea 29375, 29376; KEGG R00183; MetaNetX MNXR102037.
- Adenosine + H2O + H+ → Inosine + Ammonium in the cytosol. Adenosine deaminase (EC 3.5.4.4), encoded by k141_68_31. Rhea 24408, 24409; KEGG R01560; MetaNetX MNXR95432.
- Adenosine + ATP → ADP + AMP + H+ in the cytosol. Adenosine kinase (EC 2.7.1.20, 2.7.1.74), encoded by k141_24_34 or k141_60_9. Rhea 20824, 20825; KEGG R00185; MetaNetX MNXR95456.
- DGMP + H2O → Deoxyguanosine + Phosphate in the periplasm. 5'-nucleotidase (dGMP) (EC 3.1.3.5, 3.1.3.89), encoded by k141_6_16. Rhea 29379, 29380; KEGG R01968; MetaNetX MNXR102038.
- GTP + H2O → GDP + H+ + Phosphate in the cytosol. Nucleoside-triphosphatase (GTP) (EC 3.6.1.15, 3.6.1.5, 3.6.5.1, 3.6.5.2, 3.6.5.3, 3.6.5.4, 3.6.5.5, 3.6.5.6), encoded by k141_10_49 or k141_52_172 or k141_68_133 or k141_68_19 or k141_68_7 or (k141_10_49 and k141_10_64 and k141_15_50 and k141_23_13). Rhea 19669, 19670; KEGG R00335; MetaNetX MNXR102043.
- GTP + H2O → GMP + H+ + Diphosphate in the cytosol. Nucleoside triphosphate pyrophosphorylase (gtp) (EC 3.6.1.-, 3.6.1.8, 3.6.1.9), encoded by k141_44_56 or k141_60_71 or (k141_80_159 and k141_80_160). Rhea 29391, 29392; KEGG R00426; MetaNetX MNXR102052.
- ATP + H2O → AMP + H+ + Diphosphate in the cytosol. Nucleoside triphosphate pyrophosphorylase (atp) (EC 3.6.1.8, 3.6.1.9), encoded by k141_60_71. Rhea 14245, 14246; KEGG R00087; MetaNetX MNXR102054.
- GTP + H2O → Guanosine + Inorganic triphosphate in the cytosol. Nucleoside triphosphate tripolyhydrolase, encoded by k141_52_123. Rhea 30559, 30560; MetaNetX MNXR102058.
- H+ + Phosphoenolpyruvate + UDP → Pyruvate + UTP in the cytosol. Pyruvate kinase(2) (EC 2.7.1.40), encoded by k141_86_56. KEGG R00659; MetaNetX MNXR103372.
- GDP + H+ + Phosphoenolpyruvate → GTP + Pyruvate in the cytosol. Pyruvate kinase(3) (EC 2.7.1.40), encoded by k141_86_56. Rhea 30295, 30296; KEGG R00430; MetaNetX MNXR100460.
- ADP + Reduced thioredoxin → DADP + H2O + Oxidized thioredoxin in the cytosol. Ribonucleoside-diphosphate reductase (ADP) (EC 1.17.4.1), encoded by k141_23_32 or k141_68_36 or k141_80_159 or (k141_65_45 and k141_80_159) or (k141_68_36 and k141_80_159) or (k141_80_140 and k141_80_159) or (k141_80_159 and k141_80_160). KEGG R02017; MetaNetX MNXR104060.
- ATP + DAMP ⇌ ADP + DADP in the cytosol. Deoxyadenylate kinase (EC 2.7.4.11, 2.7.4.13, 2.7.4.3), encoded by k141_60_9. Rhea 23100, 23101; KEGG R01547; MetaNetX MNXR96117.
- ATP + DADP ⇌ ADP + DATP in the cytosol. Nucleoside-diphosphate kinase (ATP:dADP) (EC 2.7.4.6), encoded by k141_38_32 or k141_60_9. Rhea 27674, 27675; KEGG R01137; MetaNetX MNXR101940.
- DATP + H2O + H+ → DITP(4-) + Ammonium in the cytosol. DATP amine hydrolysis (spontaneous), spontaneous (no gene). MetaNetX MNXR97174.
- DITP(4-) + H2O → DIMP C10H12N4O7P + H+ + Diphosphate in the cytosol. Nucleoside triphosphate pyrophosphorylase (ditp) (EC 3.6.1.-, 3.6.1.66), encoded by k141_15_50 or k141_60_71. Rhea 28342, 28343; KEGG R03531; MetaNetX MNXR102050.
- DIMP C10H12N4O7P + H2O → Deoxyinosine + Phosphate in the cytosol. 5'-nucleotidase (dIMP), no gene assigned. Rhea 29383, 29384; MetaNetX MNXR102031.
- DATP + H2O → DAMP + H+ + Diphosphate in the cytosol. Nucleoside triphosphate pyrophosphorylase (datp) (EC 3.6.1.19, 3.6.1.9), encoded by k141_60_71. Rhea 28334, 28335; MetaNetX MNXR97173.
- DAMP + H2O → Deoxyadenosine + Phosphate in the cytosol. 5'-nucleotidase (dAMP) (EC 3.1.3.5, 3.1.3.89), encoded by k141_68_112 or k141_6_16 or k141_75_16. Rhea 29371, 29372; KEGG R02088; MetaNetX MNXR102036.
- Deoxyadenosine + H2O + H+ → Deoxyinosine + Ammonium in the cytosol. Deoxyadenosine deaminase (EC 3.5.4.4), encoded by k141_68_31. Rhea 28190, 28191; KEGG R02556; MetaNetX MNXR97076.
- ADP + Glutaredoxin (reduced) → DADP + Glutaredoxin (oxidized) + H2O in the cytosol. Ribonucleoside-diphosphate reductase (ADP) (glutaredoxin), encoded by k141_80_159. MetaNetX MNXR104061.
- GDP + Reduced thioredoxin → DGDP + H2O + Oxidized thioredoxin in the cytosol. Ribonucleoside-diphosphate reductase (GDP) (EC 1.17.4.1), encoded by k141_23_32 or k141_68_36 or k141_80_159 or (k141_65_45 and k141_80_159) or (k141_68_36 and k141_80_159) or (k141_80_140 and k141_80_159) or (k141_80_159 and k141_80_160). KEGG R02019; MetaNetX MNXR104062.
- ATP + DGMP ⇌ ADP + DGDP in the cytosol. Deoxyguanylate kinase (dGMP:ATP) (EC 2.7.4.12, 2.7.4.13, 2.7.4.8), encoded by k141_23_148. Rhea 12697, 12698; KEGG R02090; MetaNetX MNXR97320.
- ATP + DGDP ⇌ ADP + DGTP in the cytosol. Nucleoside-diphosphate kinase (ATP:dGDP) (EC 2.7.4.6), encoded by k141_38_32 or k141_60_9. Rhea 27690, 27691; KEGG R01857; MetaNetX MNXR96118.
- DGTP + H2O → DGMP + H+ + Diphosphate in the cytosol. Nucleoside triphosphate pyrophosphorylase (dgtp) (EC 3.6.1.-, 3.6.1.19, 3.6.1.9), encoded by k141_44_56 or k141_60_71. Rhea 28362, 28363; KEGG R01855; MetaNetX MNXR102049.
- DGMP + H2O → Deoxyguanosine + Phosphate in the cytosol. 5'-nucleotidase (dGMP) (EC 3.1.3.5, 3.1.3.89), encoded by k141_68_112 or k141_75_16 or k141_89_65. Rhea 29379, 29380; KEGG R01968; MetaNetX MNXR102038.
- DGTP + H2O → Deoxyguanosine + Inorganic triphosphate in the cytosol. Nucleoside triphosphate tripolyhydrolase (EC 3.1.5.1), encoded by k141_52_123. Rhea 15193, 15194; KEGG R01856; MetaNetX MNXR102057.
- GDP + Glutaredoxin (reduced) → DGDP + Glutaredoxin (oxidized) + H2O in the cytosol. Ribonucleoside-diphosphate reductase (GDP) (glutaredoxin), encoded by k141_80_159. MetaNetX MNXR104063.
- Reduced thioredoxin + UDP → DUDP + H2O + Oxidized thioredoxin in the cytosol. Ribonucleoside-diphosphate reductase (UDP) (EC 1.17.4.1), encoded by k141_23_32 or k141_68_36 or k141_80_159 or (k141_65_45 and k141_80_159) or (k141_68_36 and k141_80_159) or (k141_80_140 and k141_80_159) or (k141_80_159 and k141_80_160). KEGG R02018; MetaNetX MNXR104066.
- Glutaredoxin (reduced) + UDP → DUDP + Glutaredoxin (oxidized) + H2O in the cytosol. Ribonucleoside-diphosphate reductase (UDP) (glutaredoxin), encoded by k141_80_159. MetaNetX MNXR104067.
- ATP + Reduced thioredoxin → DATP + H2O + Oxidized thioredoxin in the cytosol. Ribonucleoside triphosphate reductase  ATP (EC 1.17.4.2), encoded by k141_23_165 or k141_68_36. KEGG R02014; MetaNetX MNXR104070.
- ATP + Flavodoxin (reduced) - obsolete → DATP + Flavodoxin (oxidized) - obsolete + H2O in the cytosol. Ribonucleoside-triphosphate reductase (ATP) (flavodoxin), encoded by (k141_23_165 and k141_68_222) or (k141_23_165 and k141_80_136) or (k141_23_164 and k141_23_165 and k141_68_222) or (k141_23_164 and k141_23_165 and k141_80_136). MetaNetX MNXR104071.
- GTP + Reduced thioredoxin → DGTP + H2O + Oxidized thioredoxin in the cytosol. Ribonucleoside triphosphate reductase  GTP (EC 1.17.4.2), encoded by k141_23_165 or k141_68_36. KEGG R02020; MetaNetX MNXR104073.
- Flavodoxin (reduced) - obsolete + GTP → DGTP + Flavodoxin (oxidized) - obsolete + H2O in the cytosol. Ribonucleoside-triphosphate reductase (GTP) (flavodoxin), encoded by (k141_23_165 and k141_68_222) or (k141_23_165 and k141_80_136) or (k141_23_164 and k141_23_165 and k141_68_222) or (k141_23_164 and k141_23_165 and k141_80_136). MetaNetX MNXR104074.

Genes: k141_75_16, k141_68_31, k141_60_9, k141_24_34, k141_44_56, k141_26_22, k141_2_20, k141_60_10, k141_74_53, k141_83_21, k141_23_50, k141_80_78, k141_17_20, k141_24_56, k141_23_111, k141_60_108, k141_60_148, k141_23_148, k141_45_10, k141_59_58, k141_66_66, k141_6_35, k141_80_128, k141_60_106, k141_6_79, k141_23_364, k141_66_69, k141_52_122, k141_60_71, k141_68_106, k141_80_87, k141_10_11, k141_68_226, k141_38_32, k141_23_147, k141_68_112, k141_6_15, k141_89_65, k141_6_16, k141_68_19, k141_10_49, k141_52_172, k141_68_133, k141_68_7, k141_10_64, k141_15_50, k141_23_13, k141_80_159, k141_80_160, k141_17_106, k141_52_123, k141_29_12, k141_86_56, k141_23_32, k141_68_36, k141_65_45, k141_80_140, k141_23_165, k141_68_222, k141_80_136, k141_23_164, k141_23_123, k141_68_22, k141_86_24